Glycerophospholipid metabolism in an organism or community that the file does not name
Subsystem of SRR9275333.asm1 (Gibbons-Lab/2021_microbiome_course_data), a genome-scale metabolic model of an organism or community that the file does not name. It holds 94 reactions and 9 genes.
The model file names no subsystems; reactions are grouped by the subsystem or pathway that their identifiers have in BiGG, VMH, KEGG or MetaCyc, so a group may be only a fragment of its pathway.

1. 2-acyl-glycerophospho-ethanolamine acyltransferase (n-C14:0)
   2-Acyl-sn-glycero-3-phosphoethanolamine (n-C14:0) + ATP + Tetradecanoate (n-C14:0) => AMP + Phosphatidylethanolamine (ditetradecanoyl, n-C14:0) + Diphosphate  (cytosol)
   Genes: k141_28_18
   MetaNetX MNXR94758

2. 2-acyl-glycerophospho-ethanolamine acyltransferase (n-C16:0), EC 2.3.1.40
   2-Acyl-sn-glycero-3-phosphoethanolamine (n-C16:0) + ATP + Hexadecanoate (n-C16:0) => AMP + Phosphatidylethanolamine (dihexadecanoyl, n-C16:0) + Diphosphate  (cytosol)
   Genes: k141_28_18
   MetaNetX MNXR94760

3. 2-acyl-glycerophospho-ethanolamine acyltransferase (n-C18:0), EC 2.3.1.40
   2-Acyl-sn-glycero-3-phosphoethanolamine (n-C18:0) + ATP + Octadecanoate (n-C18:0) => AMP + Phosphatidylethanolamine (dioctadecanoyl, n-C18:0) + Diphosphate  (cytosol)
   Genes: k141_28_18
   MetaNetX MNXR94762

4. 2-acyl-glycerophospho-ethanolamine acyltransferase (n-C18:1)
   2-Acyl-sn-glycero-3-phosphoethanolamine (n-C18:1) + ATP + Octadecenoate (n-C18:1) => AMP + Phosphatidylethanolamine (dioctadec-11-enoyl, n-C18:1) + Diphosphate  (cytosol)
   Genes: k141_28_18
   MetaNetX MNXR94763

5. 2-acyl-glycerophospho-glycerol acyltransferase (n-C14:0)
   2-Acyl-sn-glycero-3-phosphoglycerol (n-C14:0) + ATP + Tetradecanoate (n-C14:0) => AMP + Phosphatidylglycerol (ditetradecanoyl, n-C14:0) + Diphosphate  (cytosol)
   Genes: k141_28_18
   MetaNetX MNXR94772

6. 2-acyl-glycerophospho-glycerol acyltransferase (n-C16:0)
   2-Acyl-sn-glycero-3-phosphoglycerol (n-C16:0) + ATP + Hexadecanoate (n-C16:0) => AMP + Phosphatidylglycerol (dihexadecanoyl, n-C16:0) + Diphosphate  (cytosol)
   Genes: k141_28_18
   MetaNetX MNXR94774

7. Cardiolipin synthase (n-C16:0)
   2 Phosphatidylglycerol (dihexadecanoyl, n-C16:0) <=> Cardiolipin (tetrahexadecanoyl, n-C16:0) + Glycerol  (cytosol)
   MetaNetX MNXR96784

8. CLS
   CDP-1,2-dihexadecanoylglycerol + Phosphatidylglycerol (dihexadecanoyl, n-C16:0) <=> Cardiolipin (tetrahexadecanoyl, n-C16:0) + CMP + H+  (cytosol)

9. 2-acyl-glycerophospho-glycerol acyltransferase (n-C18:0)
   2-Acyl-sn-glycero-3-phosphoglycerol (n-C18:0) + ATP + Octadecanoate (n-C18:0) => AMP + Phosphatidylglycerol (dioctadecanoyl, n-C18:0) + Diphosphate  (cytosol)
   Genes: k141_28_18
   MetaNetX MNXR94776

10. 2-acyl-glycerophospho-glycerol acyltransferase (n-C18:1)
   2-Acyl-sn-glycero-3-phosphoglycerol (n-C18:1) + ATP + Octadecenoate (n-C18:1) => AMP + Phosphatidylglycerol (dioctadec-11-enoyl, n-C18:1) + Diphosphate  (cytosol)
   Genes: k141_28_18
   MetaNetX MNXR94777

11. Acyl-(acyl carrier protein):phosphate acyltransferase (C12:0)
   Dodecanoyl-ACP (n-C12:0ACP) + H+ + Phosphate => Acyl carrier protein + Dodecanoly-phosphate (n-C12:0)  (cytosol)
   MetaNetX MNXR95395

12. Acylphosphatase (C12:0)
   Dodecanoly-phosphate (n-C12:0) + H2O => Dodecanoate (n-C12:0) + 2 H+ + Phosphate  (cytosol)
   Genes: k141_42_150
   MetaNetX MNXR95876

13. 2-acyl-glycerophospho-ethanolamine acyltransferase (n-C12:0)
   2-Acyl-sn-glycero-3-phosphoethanolamine (n-C12:0) + ATP + Dodecanoate (n-C12:0) => AMP + Phosphatidylethanolamine (didodecanoyl, n-C12:0) + Diphosphate  (cytosol)
   Genes: k141_28_18
   MetaNetX MNXR94757

14. 2-acyl-glycerophospho-glycerol acyltransferase (n-C12:0)
   2-Acyl-sn-glycero-3-phosphoglycerol (n-C12:0) + ATP + Dodecanoate (n-C12:0) => AMP + Phosphatidylglycerol (didodecanoyl, n-C12:0) + Diphosphate  (cytosol)
   Genes: k141_28_18
   MetaNetX MNXR94771

15. Acyl-(acyl carrier protein):phosphate acyltransferase (C14:1)
   H+ + Phosphate + Cis-tetradec-7-enoyl-[acyl-carrier protein] (n-C14:1) => Acyl carrier protein + Tetradecanoyl-phosphate (n-C14:1)  (cytosol)
   MetaNetX MNXR95397

16. Acylphosphatase (C14:1)
   H2O + Tetradecanoyl-phosphate (n-C14:1) => 2 H+ + Phosphate + Tetradecenoate (n-C14:1)  (cytosol)
   Genes: k141_42_150
   MetaNetX MNXR95878

17. 2-acyl-glycerophospho-ethanolamine acyltransferase (n-C14:1)
   2-Acyl-sn-glycero-3-phosphoethanolamine (n-C14:1) + ATP + Tetradecenoate (n-C14:1) => AMP + Phosphatidylethanolamine (ditetradec-7-enoyl, n-C14:1) + Diphosphate  (cytosol)
   Genes: k141_28_18
   MetaNetX MNXR94759

18. 2-acyl-glycerophospho-glycerol acyltransferase (n-C14:1)
   2-Acyl-sn-glycero-3-phosphoglycerol (n-C14:1) + ATP + Tetradecenoate (n-C14:1) => AMP + Phosphatidylglycerol (ditetradec-7-enoyl, n-C14:1) + Diphosphate  (cytosol)
   Genes: k141_28_18
   MetaNetX MNXR94773

19. Acyl-(acyl carrier protein):phosphate acyltransferase (C16:1)
   H+ + Cis-hexadec-9-enoyl-[acyl-carrier protein] (n-C16:1) + Phosphate => Acyl carrier protein + Hexadecanoyl-phosphate (n-C16:1)  (cytosol)
   MetaNetX MNXR95399

20. Acylphosphatase (C16:1)
   H2O + Hexadecanoyl-phosphate (n-C16:1) => 2 H+ + Hexadecenoate (n-C16:1) + Phosphate  (cytosol)
   Genes: k141_42_150
   MetaNetX MNXR95880

21. 2-acyl-glycerophospho-ethanolamine acyltransferase (n-C16:1)
   2-Acyl-sn-glycero-3-phosphoethanolamine (n-C16:1) + ATP + Hexadecenoate (n-C16:1) => AMP + Phosphatidylethanolamine (dihexadec-9enoyl, n-C16:1) + Diphosphate  (cytosol)
   Genes: k141_28_18
   MetaNetX MNXR94761

22. 2-acyl-glycerophospho-glycerol acyltransferase (n-C16:1)
   2-Acyl-sn-glycero-3-phosphoglycerol (n-C16:1) + ATP + Hexadecenoate (n-C16:1) => AMP + Phosphatidylglycerol (dihexadec-9-enoyl, n-C16:1) + Diphosphate  (cytosol)
   Genes: k141_28_18
   MetaNetX MNXR94775

23. Diacylglycerol kinase (n-C14:0)
   1,2-Diacyl-sn-glycerol (ditetradecanoyl, n-C14:0) + ATP => ADP + H+ + 1,2-ditetradecanoyl-sn-glycerol 3-phosphate  (cytosol)
   MetaNetX MNXR97092

24. CDP-diacylglycerol synthetase (n-C14:0), EC 2.7.7.41
   CTP + H+ + 1,2-ditetradecanoyl-sn-glycerol 3-phosphate => CDP-1,2-ditetradecanoylglycerol + Diphosphate  (cytosol)
   Genes: k141_44_48
   MetaNetX MNXR97155

25. Phosphatidylglycerol synthase (n-C14:0)
   CDP-1,2-ditetradecanoylglycerol + Glycerol 3-phosphate => CMP + H+ + Phosphatidylglycerophosphate (ditetradecanoyl, n-C14:0)  (cytosol)
   Genes: k141_42_31 or k141_44_116
   MetaNetX MNXR102590

26. Diacylglycerol kinase (n-C14:1)
   1,2-Diacyl-sn-glycerol (ditetradec-7-enoyl, n-C14:1) + ATP => ADP + H+ + 1,2-ditetradec-7-enoyl-sn-glycerol 3-phosphate  (cytosol)
   MetaNetX MNXR97093

27. CDP-diacylglycerol synthetase (n-C14:1), EC 2.7.7.41
   CTP + H+ + 1,2-ditetradec-7-enoyl-sn-glycerol 3-phosphate => CDP-1,2-ditetradec-7-enoylglycerol + Diphosphate  (cytosol)
   Genes: k141_44_48
   MetaNetX MNXR97156

28. Phosphatidylglycerol synthase (n-C14:1)
   CDP-1,2-ditetradec-7-enoylglycerol + Glycerol 3-phosphate => CMP + H+ + Phosphatidylglycerophosphate (ditetradec-7-enoyl, n-C14:1)  (cytosol)
   Genes: k141_42_31 or k141_44_116
   MetaNetX MNXR102591

29. Diacylglycerol kinase (n-C16:0), EC 2.7.1.107
   1,2-Diacyl-sn-glycerol (dihexadecanoyl, n-C16:0) + ATP => ADP + H+ + 1,2-dihexadecanoyl-sn-glycerol 3-phosphate  (cytosol)
   Genes: k141_69_120
   MetaNetX MNXR97094

30. CDP-diacylglycerol synthetase (n-C16:0), EC 2.7.7.41
   CTP + H+ + 1,2-dihexadecanoyl-sn-glycerol 3-phosphate => CDP-1,2-dihexadecanoylglycerol + Diphosphate  (cytosol)
   Genes: k141_44_48
   MetaNetX MNXR97157

31. CDPPT160
   CDP-1,2-dihexadecanoylglycerol + Myo-Inositol => CMP + H+ + Phosphatidyl 1D myo inositol  (cytosol)
   MetaNetX MNXR96560

32. Phosphatidylglycerol synthase (n-C16:0), EC 2.7.8.5
   CDP-1,2-dihexadecanoylglycerol + Glycerol 3-phosphate => CMP + H+ + Phosphatidylglycerophosphate (dihexadecanoyl, n-C16:0)  (cytosol)
   Genes: k141_42_31 or k141_44_116
   MetaNetX MNXR102592

33. Diacylglycerol kinase (n-C16:1)
   1,2-Diacyl-sn-glycerol (dihexadec-9-enoyl, n-C16:1) + ATP => ADP + H+ + 1,2-dihexadec-9-enoyl-sn-glycerol 3-phosphate  (cytosol)
   MetaNetX MNXR97097

34. CDP-diacylglycerol synthetase (n-C16:1), EC 2.7.7.41
   CTP + H+ + 1,2-dihexadec-9-enoyl-sn-glycerol 3-phosphate => CDP-1,2-dihexadec-9-enoylglycerol + Diphosphate  (cytosol)
   Genes: k141_44_48
   MetaNetX MNXR97159

35. Phosphatidylglycerol synthase (n-C16:1), EC 2.7.8.5
   CDP-1,2-dihexadec-9-enoylglycerol + Glycerol 3-phosphate => CMP + H+ + Phosphatidylglycerophosphate (dihexadec-9-enoyl, n-C16:1)  (cytosol)
   Genes: k141_42_31 or k141_44_116
   MetaNetX MNXR102594

36. Diacylglycerol kinase (n-C18:0)
   1,2-Diacyl-sn-glycerol (dioctadecanoyl, n-C18:0) + ATP => ADP + H+ + 1,2-dioctadecanoyl-sn-glycerol 3-phosphate  (cytosol)
   MetaNetX MNXR97098

37. CDP-diacylglycerol synthetase (n-C18:0), EC 2.7.7.41
   CTP + H+ + 1,2-dioctadecanoyl-sn-glycerol 3-phosphate => CDP-1,2-dioctadecanoylglycerol + Diphosphate  (cytosol)
   Genes: k141_44_48
   MetaNetX MNXR97160

38. Phosphatidylglycerol synthase (n-C18:0), EC 2.7.8.5
   CDP-1,2-dioctadecanoylglycerol + Glycerol 3-phosphate => CMP + H+ + Phosphatidylglycerophosphate (dioctadecanoyl, n-C18:0)  (cytosol)
   Genes: k141_42_31 or k141_44_116
   MetaNetX MNXR102595

39. Diacylglycerol kinase (n-C18:1)
   1,2-Diacyl-sn-glycerol (dioctadec-11-enoyl, n-C18:1) + ATP => ADP + H+ + 1,2-dioctadec-11-enoyl-sn-glycerol 3-phosphate  (cytosol)
   MetaNetX MNXR97100

40. CDP-diacylglycerol synthetase (n-C18:1), EC 2.7.7.41
   CTP + H+ + 1,2-dioctadec-11-enoyl-sn-glycerol 3-phosphate => CDP-1,2-dioctadec-11-enoylglycerol + Diphosphate  (cytosol)
   Genes: k141_44_48
   MetaNetX MNXR97161

41. Phosphatidylglycerol synthase (n-C18:1), EC 2.7.8.5
   CDP-1,2-dioctadec-11-enoylglycerol + Glycerol 3-phosphate => CMP + H+ + Phosphatidylglycerophosphate (dioctadec-11-enoyl, n-C18:1)  (cytosol)
   Genes: k141_42_31 or k141_44_116
   MetaNetX MNXR102596

42. Glycerol 3 phosphate dehydrogenase  NAD, EC 1.1.1.8, 1.1.1.94
   Dihydroxyacetone phosphate + H+ + NADH <=> Glycerol 3-phosphate + NAD+  (cytosol)
   Genes: k141_28_111
   Rhea 11092, 11093; KEGG R00842; MetaNetX MNXR99876

43. Glycerol-3-phosphate acyltransferase (C12:0), EC 2.3.1.15
   Dodecanoyl-ACP (n-C12:0ACP) + Glycerol 3-phosphate => 1-dodecanoyl-sn-glycerol 3-phosphate + Acyl carrier protein  (cytosol)
   MetaNetX MNXR99854

44. 1-tetradecanoyl-sn-glycerol 3-phosphate O-acyltransferase (n-C12:0), EC 2.3.1.51
   1-dodecanoyl-sn-glycerol 3-phosphate + Dodecanoyl-ACP (n-C12:0ACP) => Acyl carrier protein + 1,2-didodecanoyl-sn-glycerol 3-phosphate  (cytosol)
   Genes: k141_42_17
   MetaNetX MNXR95558

45. CDP-diacylglycerol synthetase (n-C12:0), EC 2.7.7.41
   CTP + H+ + 1,2-didodecanoyl-sn-glycerol 3-phosphate => CDP-1,2-didodecanoylglycerol + Diphosphate  (cytosol)
   Genes: k141_44_48
   MetaNetX MNXR97154

46. Phosphatidylglycerol synthase (n-C12:0), EC 2.7.8.5
   CDP-1,2-didodecanoylglycerol + Glycerol 3-phosphate => CMP + H+ + Phosphatidylglycerophosphate (didodecanoyl, n-C12:0)  (cytosol)
   Genes: k141_42_31 or k141_44_116
   MetaNetX MNXR102589

47. Glycerol-3-phosphate acyltransferase (C14:1), EC 2.3.1.15
   Glycerol 3-phosphate + Cis-tetradec-7-enoyl-[acyl-carrier protein] (n-C14:1) => 1-tetradec-7-enoyl-sn-glycerol 3-phosphate + Acyl carrier protein  (cytosol)
   MetaNetX MNXR99856

48. 1-tetradec-7-enoyl-sn-glycerol 3-phosphate O-acyltransferase (n-C14:1), EC 2.3.1.51
   1-tetradec-7-enoyl-sn-glycerol 3-phosphate + Cis-tetradec-7-enoyl-[acyl-carrier protein] (n-C14:1) => Acyl carrier protein + 1,2-ditetradec-7-enoyl-sn-glycerol 3-phosphate  (cytosol)
   Genes: k141_42_17
   MetaNetX MNXR95560

49. Glycerol-3-phosphate acyltransferase (C16:1), EC 2.3.1.15
   Glycerol 3-phosphate + Cis-hexadec-9-enoyl-[acyl-carrier protein] (n-C16:1) => 1-hexadec-9-enoyl-sn-glycerol 3-phosphate + Acyl carrier protein  (cytosol)
   MetaNetX MNXR99859

50. 1-hexadec-7-enoyl-sn-glycerol 3-phosphate O-acyltransferase (n-C16:1), EC 2.3.1.51
   1-hexadec-9-enoyl-sn-glycerol 3-phosphate + Cis-hexadec-9-enoyl-[acyl-carrier protein] (n-C16:1) => Acyl carrier protein + 1,2-dihexadec-9-enoyl-sn-glycerol 3-phosphate  (cytosol)
   Genes: k141_42_17
   MetaNetX MNXR95564

51. Glycerophosphodiester phosphodiesterase (Glycerophosphocholine), EC 3.1.4.2, 3.1.4.46
   Sn-Glycero-3-phosphocholine + H2O => Choline + Glycerol 3-phosphate + H+  (cytosol)
   Genes: k141_59_37
   Rhea 16061, 16062; KEGG R01030; MetaNetX MNXR100410

52. Glycerophosphodiester phosphodiesterase (Glycerophosphoethanolamine), EC 3.1.4.2, 3.1.4.46
   Sn-Glycero-3-phosphoethanolamine + H2O => Ethanolamine + Glycerol 3-phosphate + H+  (cytosol)
   Genes: k141_59_37
   Rhea 29319, 29320; KEGG R01470; MetaNetX MNXR100411

53. Glycerophosphodiester phosphodiesterase (Glycerophosphoserine), EC 3.1.4.46
   Glycerophosphoserine + H2O => Glycerol 3-phosphate + H+ + L-Serine  (cytosol)
   Genes: k141_59_37
   Rhea 29875, 29876; MetaNetX MNXR100412

54. Glycerophosphodiester phosphodiesterase (Glycerophosphoinositol), EC 3.1.4.44
   Sn-Glycero-3-phospho-1-inositol + H2O => Glycerol 3-phosphate + H+ + Myo-Inositol  (cytosol)
   Genes: k141_59_37
   Rhea 16501, 16502; KEGG R01193; MetaNetX MNXR100414

55. Lysophospholipase L2 (2-acylglycerophosphoglycerol, n-C14:1)
   2-Acyl-sn-glycero-3-phosphoglycerol (n-C14:1) + H2O => Glycerophosphoglycerol + H+ + Tetradecenoate (n-C14:1)  (cytosol)
   MetaNetX MNXR101192

56. Glycerophosphodiester phosphodiesterase (Glycerophosphoglycerol), EC 3.1.4.46
   Glycerophosphoglycerol + H2O => Glycerol 3-phosphate + Glycerol + H+  (cytosol)
   Genes: k141_59_37
   MetaNetX MNXR100413

57. Lysophospholipase L2 (2-acylglycerophosphoglycerol, n-C16:1)
   2-Acyl-sn-glycero-3-phosphoglycerol (n-C16:1) + H2O => Glycerophosphoglycerol + H+ + Hexadecenoate (n-C16:1)  (cytosol)
   MetaNetX MNXR101194

58. Phosphatidate phosphatase (periplasmic, n-C14:1)
   H2O + 1,2-ditetradec-7-enoyl-sn-glycerol 3-phosphate => 1,2-Diacyl-sn-glycerol (ditetradec-7-enoyl, n-C14:1) + Phosphate  (periplasm)
   MetaNetX MNXR102349

59. Phosphatidate phosphatase (periplasmic, n-C16:0), EC 3.1.3.4
   H2O + 1,2-dihexadecanoyl-sn-glycerol 3-phosphate => 1,2-Diacyl-sn-glycerol (dihexadecanoyl, n-C16:0) + Phosphate  (periplasm)
   MetaNetX MNXR102350

60. Phosphatidate phosphatase (periplasmic, n-C16:1)
   H2O + 1,2-dihexadec-9-enoyl-sn-glycerol 3-phosphate => 1,2-Diacyl-sn-glycerol (dihexadec-9-enoyl, n-C16:1) + Phosphate  (periplasm)
   MetaNetX MNXR102353

61. Phosphatidylglycerol phosphate phosphatase (periplasm, n-C14:0), EC 3.1.3.27
   H2O + Phosphatidylglycerophosphate (didodecanoyl, n-C12:0) => Phosphatidylglycerol (didodecanoyl, n-C12:0) + Phosphate  (periplasm)
   MetaNetX MNXR102560

62. Phospholipase A1 (phosphatidylglycerol, n-C12:0) (periplasm)
   H2O + Phosphatidylglycerol (didodecanoyl, n-C12:0) => 2-Acyl-sn-glycero-3-phosphoglycerol (n-C12:0) + Dodecanoate (n-C12:0) + H+  (periplasm)
   MetaNetX MNXR102981

63. Phospholipase A2 (phosphatidylglycerol, n-C12:0) (periplasm)
   H2O + Phosphatidylglycerol (didodecanoyl, n-C12:0) => 1-Acyl-sn-glycero-3-phosphoglycerol (n-C12:0) + Dodecanoate (n-C12:0) + H+  (periplasm)
   MetaNetX MNXR103003

64. Lysophospholipase L1 (2-acylglycerophosphoglycerol, n-C12:0) (periplasm)
   1-Acyl-sn-glycero-3-phosphoglycerol (n-C12:0) + H2O => Dodecanoate (n-C12:0) + Glycerophosphoglycerol + H+  (periplasm)
   MetaNetX MNXR101155

65. Phosphatidylglycerol phosphate phosphatase (periplasm, n-C14:0)
   H2O + Phosphatidylglycerophosphate (ditetradecanoyl, n-C14:0) => Phosphatidylglycerol (ditetradecanoyl, n-C14:0) + Phosphate  (periplasm)
   MetaNetX MNXR102561

66. Cardiolipin synthase (periplasmic, n-C14:0)
   2 Phosphatidylglycerol (ditetradecanoyl, n-C14:0) <=> Cardiolipin (tetratetradecanoyl, n-C14:0) + Glycerol  (periplasm)
   MetaNetX MNXR96782

67. Cardiolipin hydrolase (periplasm, n-C14:0)
   Cardiolipin (tetratetradecanoyl, n-C14:0) + H2O => H+ + 1,2-ditetradecanoyl-sn-glycerol 3-phosphate + Phosphatidylglycerol (ditetradecanoyl, n-C14:0)  (periplasm)
   MetaNetX MNXR96775

68. Phosphatidate phosphatase (periplasmic, n-C14:0)
   H2O + 1,2-ditetradecanoyl-sn-glycerol 3-phosphate => 1,2-Diacyl-sn-glycerol (ditetradecanoyl, n-C14:0) + Phosphate  (periplasm)
   MetaNetX MNXR102348

69. Phospholipase A1 (phosphatidylglycerol, n-C14:0) (periplasm)
   H2O + Phosphatidylglycerol (ditetradecanoyl, n-C14:0) => 2-Acyl-sn-glycero-3-phosphoglycerol (n-C14:0) + H+ + Tetradecanoate (n-C14:0)  (periplasm)
   MetaNetX MNXR102982

70. Cardiolipin synthase (periplasmic, n-C18:0)
   2 Phosphatidylglycerol (dioctadecanoyl, n-C18:0) <=> Cardiolipin (tetraoctadecanoyl, n-C18:0) + Glycerol  (periplasm)
   MetaNetX MNXR96787

71. Cardiolipin hydrolase (periplasm, n-C18:0)
   Cardiolipin (tetraoctadecanoyl, n-C18:0) + H2O => H+ + 1,2-dioctadecanoyl-sn-glycerol 3-phosphate + Phosphatidylglycerol (dioctadecanoyl, n-C18:0)  (periplasm)
   MetaNetX MNXR96779

72. Phosphatidate phosphatase (periplasmic, n-C18:0)
   H2O + 1,2-dioctadecanoyl-sn-glycerol 3-phosphate => 1,2-Diacyl-sn-glycerol (dioctadecanoyl, n-C18:0) + Phosphate  (periplasm)
   MetaNetX MNXR102354

73. Phospholipase A1 (phosphatidylglycerol, n-C18:0) (periplasm)
   H2O + Phosphatidylglycerol (dioctadecanoyl, n-C18:0) => 2-Acyl-sn-glycero-3-phosphoglycerol (n-C18:0) + H+ + Octadecanoate (n-C18:0)  (periplasm)
   MetaNetX MNXR102986

74. Cardiolipin synthase (periplasmic, n-C18:1)
   2 Phosphatidylglycerol (dioctadec-11-enoyl, n-C18:1) <=> Cardiolipin (tetraoctadec-11-enoyl, n-C18:1) + Glycerol  (periplasm)
   MetaNetX MNXR96788

75. Cardiolipin hydrolase (periplasm, n-C18:1)
   Cardiolipin (tetraoctadec-11-enoyl, n-C18:1) + H2O => H+ + 1,2-dioctadec-11-enoyl-sn-glycerol 3-phosphate + Phosphatidylglycerol (dioctadec-11-enoyl, n-C18:1)  (periplasm)
   MetaNetX MNXR96780

76. Phosphatidate phosphatase (periplasmic, n-C18:1)
   H2O + 1,2-dioctadec-11-enoyl-sn-glycerol 3-phosphate => 1,2-Diacyl-sn-glycerol (dioctadec-11-enoyl, n-C18:1) + Phosphate  (periplasm)
   MetaNetX MNXR102356

77. Phospholipase A1 (phosphatidylglycerol, n-C18:1) (periplasm)
   H2O + Phosphatidylglycerol (dioctadec-11-enoyl, n-C18:1) => 2-Acyl-sn-glycero-3-phosphoglycerol (n-C18:1) + H+ + Octadecenoate (n-C18:1)  (periplasm)
   MetaNetX MNXR102987

78. Phosphatidylglycerol phosphate phosphatase (periplasm, n-C14:1)
   H2O + Phosphatidylglycerophosphate (ditetradec-7-enoyl, n-C14:1) => Phosphatidylglycerol (ditetradec-7-enoyl, n-C14:1) + Phosphate  (periplasm)
   MetaNetX MNXR102562

79. Phospholipase A1 (phosphatidylglycerol, n-C14:1) (periplasm)
   H2O + Phosphatidylglycerol (ditetradec-7-enoyl, n-C14:1) => 2-Acyl-sn-glycero-3-phosphoglycerol (n-C14:1) + H+ + Tetradecenoate (n-C14:1)  (periplasm)
   MetaNetX MNXR102983

80. Phosphatidylglycerol phosphate phosphatase (periplasm, n-C16:0), EC 3.1.3.27
   H2O + Phosphatidylglycerophosphate (dihexadecanoyl, n-C16:0) => Phosphatidylglycerol (dihexadecanoyl, n-C16:0) + Phosphate  (periplasm)
   MetaNetX MNXR102563

81. Phospholipase A1 (phosphatidylglycerol, n-C16:0) (periplasm)
   H2O + Phosphatidylglycerol (dihexadecanoyl, n-C16:0) => 2-Acyl-sn-glycero-3-phosphoglycerol (n-C16:0) + H+ + Hexadecanoate (n-C16:0)  (periplasm)
   MetaNetX MNXR102984

82. Phosphatidylglycerol phosphate phosphatase (periplasm, n-C16:1), EC 3.1.3.27
   H2O + Phosphatidylglycerophosphate (dihexadec-9-enoyl, n-C16:1) => Phosphatidylglycerol (dihexadec-9-enoyl, n-C16:1) + Phosphate  (periplasm)
   MetaNetX MNXR102565

83. Phospholipase A1 (phosphatidylglycerol, n-C16:1) (periplasm)
   H2O + Phosphatidylglycerol (dihexadec-9-enoyl, n-C16:1) => 2-Acyl-sn-glycero-3-phosphoglycerol (n-C16:1) + H+ + Hexadecenoate (n-C16:1)  (periplasm)
   MetaNetX MNXR102985

84. Phosphatidylglycerol phosphate phosphatase (periplasm, n-C18:0), EC 3.1.3.27
   H2O + Phosphatidylglycerophosphate (dioctadecanoyl, n-C18:0) => Phosphatidylglycerol (dioctadecanoyl, n-C18:0) + Phosphate  (periplasm)
   MetaNetX MNXR102566

85. Phosphatidylglycerol phosphate phosphatase (periplasm, n-C18:1), EC 3.1.3.27
   H2O + Phosphatidylglycerophosphate (dioctadec-11-enoyl, n-C18:1) => Phosphatidylglycerol (dioctadec-11-enoyl, n-C18:1) + Phosphate  (periplasm)
   MetaNetX MNXR102567

86. Phospholipase A1 (phosphatidylethanolamine, n-C12:0) (periplasm)
   H2O + Phosphatidylethanolamine (didodecanoyl, n-C12:0) => 2-Acyl-sn-glycero-3-phosphoethanolamine (n-C12:0) + Dodecanoate (n-C12:0) + H+  (periplasm)
   MetaNetX MNXR102974

87. Phospholipase A1 (phosphatidylethanolamine, n-C14:0) (periplasm)
   H2O + Phosphatidylethanolamine (ditetradecanoyl, n-C14:0) => 2-Acyl-sn-glycero-3-phosphoethanolamine (n-C14:0) + H+ + Tetradecanoate (n-C14:0)  (periplasm)
   MetaNetX MNXR102975

88. Phospholipase A1 (phosphatidylethanolamine, n-C14:1) (periplasm)
   H2O + Phosphatidylethanolamine (ditetradec-7-enoyl, n-C14:1) => 2-Acyl-sn-glycero-3-phosphoethanolamine (n-C14:1) + H+ + Tetradecenoate (n-C14:1)  (periplasm)
   MetaNetX MNXR102976

89. Phospholipase A1 (phosphatidylethanolamine, n-C16:0) (periplasm), EC 3.1.1.32
   H2O + Phosphatidylethanolamine (dihexadecanoyl, n-C16:0) => 2-Acyl-sn-glycero-3-phosphoethanolamine (n-C16:0) + H+ + Hexadecanoate (n-C16:0)  (periplasm)
   MetaNetX MNXR102977

90. Phospholipase A1 (phosphatidylethanolamine, n-C16:1) (periplasm)
   H2O + Phosphatidylethanolamine (dihexadec-9enoyl, n-C16:1) => 2-Acyl-sn-glycero-3-phosphoethanolamine (n-C16:1) + H+ + Hexadecenoate (n-C16:1)  (periplasm)
   MetaNetX MNXR102978

91. Phospholipase A1 (phosphatidylethanolamine, n-C18:0) (periplasm), EC 3.1.1.32
   H2O + Phosphatidylethanolamine (dioctadecanoyl, n-C18:0) => 2-Acyl-sn-glycero-3-phosphoethanolamine (n-C18:0) + H+ + Octadecanoate (n-C18:0)  (periplasm)
   MetaNetX MNXR102979

92. Phospholipase A1 (phosphatidylethanolamine, n-C18:1) (periplasm)
   H2O + Phosphatidylethanolamine (dioctadec-11-enoyl, n-C18:1) => 2-Acyl-sn-glycero-3-phosphoethanolamine (n-C18:1) + H+ + Octadecenoate (n-C18:1)  (periplasm)
   MetaNetX MNXR102980

93. Phospholipase A2 (phosphatidate, n-C12:0) (periplasm), EC 3.1.1.4
   H2O + 1,2-didodecanoyl-sn-glycerol 3-phosphate => 1-dodecanoyl-sn-glycerol 3-phosphate + Dodecanoate (n-C12:0) + H+  (periplasm)
   MetaNetX MNXR102989

94. Lysophospholipase L1 (2-acylglycerophosphotidate, n-C12:0) (periplasm), EC 3.1.1.5
   1-dodecanoyl-sn-glycerol 3-phosphate + H2O => Dodecanoate (n-C12:0) + Glycerol 3-phosphate + H+  (periplasm)
   MetaNetX MNXR101141